Alanine and aspartate metabolism in Enterococcus faecalis B 4 111
Subsystem of AGORA2 Enterococcus faecalis B 4 111, a genome-scale metabolic model of Enterococcus faecalis B 4 111, version 2.01. It holds 6 reactions and 7 genes.

reaction | equation | compartment | EC | gene rule | PMID
Alanine glyoxylate aminotransferase (irreversible) | L-alanine + glyoxylate => Glycine + Pyruvate | cytosol | 2.6.1.44 | WOA_RS04065 and WOA_RS04065 | -
Alanine Racemase | L-alanine <=> D-alanine | cytosol | 5.1.1.1 | 1169302.3.1041.peg | -
D-alanine--D-alanine ligase (EC 6.3.2.4) | 2 D-alanine + ATP => ADP + D-Alanyl-D-alanine + H+ + phosphate | cytosol | 6.3.2.4 | - | -
Argininosuccinate Lyase | N(omega)-(L-Arginino)succinate <=> L-arginine + Fumarate | cytosol | 4.3.2.1 | 1169302.3.2260_25.peg | -
L-Asparagine Amidohydrolase / Cyanoamino Acid Metabolism / Nitrogen Metabolism Ec:3.5.1.1 Ec:3.5.1.38 | L-asparagine + H2O => L-aspartate + Ammonium | cytosol | 3.5.1.38 | 1169302.3.1379_15.peg | -
Aspartate Transaminase | 2-Oxoglutarate + L-aspartate <=> L-glutamate + Oxaloacetate | cytosol | 2.6.1.1 | 1169302.3.1081.peg or 1169302.3.2271.peg or 1169302.3.577.peg | -

Genes: WOA_RS04065, 1169302.3.1041.peg, 1169302.3.2260_25.peg, 1169302.3.1081.peg, 1169302.3.2271.peg, 1169302.3.577.peg, 1169302.3.1379_15.peg